Generated from BioCyc Pathway/Genome Database (SystemsBioinformatics/pub-data): octane oxidation
Organism: Pseudomonas putida KT2440
3 reactions and 13 genes.
The model file names no subsystems; reactions are grouped by the subsystem or pathway that their identifiers have in BiGG, VMH, KEGG or MetaCyc, so a group may be only a fragment of its pathway.

1. DPNH-rubredoxin reductase, EC 1.18.1.1
   2 a reduced rubredoxin + NAD+ + H+ <-> 2 an oxidized rubredoxin + NADH  (CCO-CYTOSOL)
   Genes: (PP_5371) or (PP_5314)
   Note: BIOCYC: RUBREDOXIN--NAD+-REDUCTASE-RXN

2. aldehyde dehydrogenase (octanal, NAD), EC 1.2.1.3
   1-octanal + NAD+ + H2O -> octanoate + NADH + 2 H+  (CCO-CYTOSOL)
   Genes: (PP_2680) or (PP_2487) or (PP_0545)
   Note: BIOCYC: R222-RXN

3. fatty-acid--CoA ligase (octanoate), peroxisomal, EC 6.2.1.3
   octanoate + ATP + coenzyme A -> octanoyl-CoA + AMP + diphosphate  (CCO-CYTOSOL)
   Genes: (PP_4550) or (PP_4549) or (PP_2038) or (PP_4063) or (PP_3724) or (PP_3458) or (PP_2709) or (PP_2213)
   Note: BIOCYC: R223-RXN

Genes: PP_5371, PP_5314, PP_2680, PP_2487, PP_0545, PP_4550, PP_4549, PP_2038, PP_4063, PP_3724, PP_3458, PP_2709, PP_2213